Amino sugar and nucleotide sugar metabolism in Aliivibrio salmonicida
Subsystem of Aliivibrio_salmonicida_A_A25_bc69__testmultiplegenomes_RAST_fbamodel_SEED_model (TheMEMOLab/SalmonMicrobialGenomeAtlas_SMGA), a genome-scale metabolic model of Aliivibrio salmonicida. It holds 13 reactions and 19 genes.
The model file names no subsystems; reactions are grouped by the subsystem or pathway that their identifiers have in BiGG, VMH, KEGG or MetaCyc, so a group may be only a fragment of its pathway.

reaction | equation | compartment | EC | gene rule | PMID
N Acetylneuraminate pyruvate lyase N acetyl D mannosamine forming | Neu5Ac ⇌ Pyruvate + N-Acetyl-D-mannosamine | cytosol_0 | 2.7.1.59, 4.1.3.3, 4.2.1.66 | Aliivibrio_salmonicida_A_A25_bc69__testmultiplegenomes.RAST.CDS.656 | -
ATP:N-acyl-D-mannosamine 6-phosphotransferase | ATP + N-Acetyl-D-mannosamine → ADP + H+ + N-Acetylmannosamine 6-phosphate | cytosol_0 | 2.7.1.60 | Aliivibrio_salmonicida_A_A25_bc69__testmultiplegenomes.RAST.CDS.662 or Aliivibrio_salmonicida_A_A25_bc69__testmultiplegenomes.RAST.CDS.596 | -
N-Acetyl-D-glucosamine 6-phosphate 2-epimerase | N-Acetyl-D-glucosamine 6-phosphate ⇌ N-Acetylmannosamine 6-phosphate | cytosol_0 | 5.1.3.9 | Aliivibrio_salmonicida_A_A25_bc69__testmultiplegenomes.RAST.CDS.661 | -
N acetylmuramate 6 phosphate hydro lyase N acetyl D glucosamine 6 phosphate forming | H2O + MurNAc 6-phosphate ⇌ H+ + D-Lactate + N-Acetyl-D-glucosamine 6-phosphate | cytosol_0 | 4.2.1.126 | Aliivibrio_salmonicida_A_A25_bc69__testmultiplegenomes.RAST.CDS.1661 | -
N-Acetyl-D-glucosamine-6-phosphate amidohydrolase | H2O + N-Acetyl-D-glucosamine 6-phosphate ⇌ Acetate + D-Glucosamine phosphate | cytosol_0 | 3.5.1.25 | Aliivibrio_salmonicida_A_A25_bc69__testmultiplegenomes.RAST.CDS.659 or Aliivibrio_salmonicida_A_A25_bc69__testmultiplegenomes.RAST.CDS.818 or Aliivibrio_salmonicida_A_A25_bc69__testmultiplegenomes.RAST.CDS.660 | -
D glucosamine 6 phosphate aminohydrolase ketol isomerizing | H2O + D-Glucosamine phosphate → NH3 + D-fructose-6-phosphate | cytosol_0 | 3.5.99.6 | Aliivibrio_salmonicida_A_A25_bc69__testmultiplegenomes.RAST.CDS.2639 | -
D-Glucosamine 1-phosphate 1,6-phosphomutase | D-Glucosamine1-phosphate ⇌ D-Glucosamine phosphate | cytosol_0 | 5.4.2.10 | Aliivibrio_salmonicida_A_A25_bc69__testmultiplegenomes.RAST.CDS.480 | -
UDP-N-acetylmuramate:NADP+ oxidoreductase | NADP + UDP-MurNAc ⇌ NADPH + H+ + UDP-N-acetylglucosamine enolpyruvate | cytosol_0 | 1.1.1.158, 1.3.1.98 | Aliivibrio_salmonicida_A_A25_bc69__testmultiplegenomes.RAST.CDS.2699 | -
chitobiose N acetylglucosaminohydrolase | H2O + Chitobiose → 2 N-Acetyl-D-glucosamine | cytosol_0 | 3.2.1.52 | Aliivibrio_salmonicida_A_A25_bc69__testmultiplegenomes.RAST.CDS.2432 or Aliivibrio_salmonicida_A_A25_bc69__testmultiplegenomes.RAST.CDS.30 or Aliivibrio_salmonicida_A_A25_bc69__testmultiplegenomes.RAST.CDS.3111 or Aliivibrio_salmonicida_A_A25_bc69__testmultiplegenomes.RAST.CDS.3112 or Aliivibrio_salmonicida_A_A25_bc69__testmultiplegenomes.RAST.CDS.3525 | -
ATP:N-acetyl-D-glucosamine 6-phosphotransferase | ATP + N-Acetyl-D-glucosamine → ADP + H+ + N-Acetyl-D-glucosamine 6-phosphate | cytosol_0 | 2.7.1.59 | Aliivibrio_salmonicida_A_A25_bc69__testmultiplegenomes.RAST.CDS.1287 | -
Acetyl-CoA:D-glucosamine-1-phosphate N-acetyltransferase | Acetyl-CoA + D-Glucosamine1-phosphate → CoA + H+ + N-Acetyl-D-glucosamine1-phosphate | cytosol_0 | 2.3.1.157 | Aliivibrio_salmonicida_A_A25_bc69__testmultiplegenomes.RAST.CDS.2833 and Aliivibrio_salmonicida_A_A25_bc69__testmultiplegenomes.RAST.CDS.2833 | -
UTP:N-acetyl-alpha-D-glucosamine-1-phosphate uridylyltransferase | UTP + N-Acetyl-D-glucosamine1-phosphate → PPi + UDP-N-acetylglucosamine | cytosol_0 | 2.7.7.23 | Aliivibrio_salmonicida_A_A25_bc69__testmultiplegenomes.RAST.CDS.2833 and Aliivibrio_salmonicida_A_A25_bc69__testmultiplegenomes.RAST.CDS.2833 | -
Phosphoenolpyruvate UDP N acetyl D glucosamine 1 carboxyvinyl transferase | UDP-N-acetylglucosamine + Phosphoenolpyruvate → Phosphate + UDP-N-acetylglucosamine enolpyruvate | cytosol_0 | 2.5.1.7 | Aliivibrio_salmonicida_A_A25_bc69__testmultiplegenomes.RAST.CDS.387 | -

Genes: Aliivibrio_salmonicida_A_A25_bc69__testmultiplegenomes.RAST.CDS.656, Aliivibrio_salmonicida_A_A25_bc69__testmultiplegenomes.RAST.CDS.659, Aliivibrio_salmonicida_A_A25_bc69__testmultiplegenomes.RAST.CDS.818, Aliivibrio_salmonicida_A_A25_bc69__testmultiplegenomes.RAST.CDS.660, Aliivibrio_salmonicida_A_A25_bc69__testmultiplegenomes.RAST.CDS.1661, Aliivibrio_salmonicida_A_A25_bc69__testmultiplegenomes.RAST.CDS.662, Aliivibrio_salmonicida_A_A25_bc69__testmultiplegenomes.RAST.CDS.596, Aliivibrio_salmonicida_A_A25_bc69__testmultiplegenomes.RAST.CDS.2639, Aliivibrio_salmonicida_A_A25_bc69__testmultiplegenomes.RAST.CDS.661, Aliivibrio_salmonicida_A_A25_bc69__testmultiplegenomes.RAST.CDS.2699, Aliivibrio_salmonicida_A_A25_bc69__testmultiplegenomes.RAST.CDS.387, Aliivibrio_salmonicida_A_A25_bc69__testmultiplegenomes.RAST.CDS.2432, Aliivibrio_salmonicida_A_A25_bc69__testmultiplegenomes.RAST.CDS.30, Aliivibrio_salmonicida_A_A25_bc69__testmultiplegenomes.RAST.CDS.3111, Aliivibrio_salmonicida_A_A25_bc69__testmultiplegenomes.RAST.CDS.3112, Aliivibrio_salmonicida_A_A25_bc69__testmultiplegenomes.RAST.CDS.3525, Aliivibrio_salmonicida_A_A25_bc69__testmultiplegenomes.RAST.CDS.2833, Aliivibrio_salmonicida_A_A25_bc69__testmultiplegenomes.RAST.CDS.1287, Aliivibrio_salmonicida_A_A25_bc69__testmultiplegenomes.RAST.CDS.480